Reactions with no subsystem in Saccharomyces cerevisiae S288C (part 16 of 25)
Subsystem of ecYeast9-integrated (HanhanXioyoge/ECOMAP), a genome-scale metabolic model of Saccharomyces cerevisiae S288C. It holds 4923 reactions and 883 genes.

- triglyceride (1-18:0, 2-18:1, 3-18:0) + H2O → H+ + stearate + diglyceride (1-18:0, 2-18:1) in the lipid particle. TAG lipase (1-18:0, 2-18:1, 3-18:0), lipid particle (EC 3.1.1.-, 3.1.1.3), encoded by TGL5 [YOR081C].
- triglyceride (1-18:0, 2-18:1, 3-16:1) + H2O → H+ + palmitoleate + diglyceride (1-18:0, 2-18:1) in the lipid particle. TAG lipase (1-18:0, 2-18:1, 3-16:1), lipid particle (EC 3.1.1.-, 3.1.1.3), encoded by TGL4 [YKR089C].
- triglyceride (1-18:0, 2-18:1, 3-16:1) + H2O → H+ + palmitoleate + diglyceride (1-18:0, 2-18:1) in the lipid particle. TAG lipase (1-18:0, 2-18:1, 3-16:1), lipid particle (EC 3.1.1.-, 3.1.1.3), encoded by TGL3 [YMR313C].
- triglyceride (1-18:0, 2-18:1, 3-16:1) + H2O → H+ + palmitoleate + diglyceride (1-18:0, 2-18:1) in the lipid particle. TAG lipase (1-18:0, 2-18:1, 3-16:1), lipid particle (EC 3.1.1.-, 3.1.1.3), encoded by TGL5 [YOR081C].
- triglyceride (1-18:0, 2-18:1, 3-16:0) + H2O → H+ + palmitate + diglyceride (1-18:0, 2-18:1) in the lipid particle. TAG lipase (1-18:0, 2-18:1, 3-16:0), lipid particle (EC 3.1.1.-, 3.1.1.3), encoded by TGL4 [YKR089C].
- triglyceride (1-18:0, 2-18:1, 3-16:0) + H2O → H+ + palmitate + diglyceride (1-18:0, 2-18:1) in the lipid particle. TAG lipase (1-18:0, 2-18:1, 3-16:0), lipid particle (EC 3.1.1.-, 3.1.1.3), encoded by TGL3 [YMR313C].
- triglyceride (1-18:0, 2-18:1, 3-16:0) + H2O → H+ + palmitate + diglyceride (1-18:0, 2-18:1) in the lipid particle. TAG lipase (1-18:0, 2-18:1, 3-16:0), lipid particle (EC 3.1.1.-, 3.1.1.3), encoded by TGL5 [YOR081C].
- triglyceride (1-18:0, 2-18:1, 3-18:1) + H2O → H+ + oleate + diglyceride (1-18:0, 2-18:1) in the lipid particle. TAG lipase (1-18:0, 2-18:1, 3-18:1), lipid particle (EC 3.1.1.-, 3.1.1.3), encoded by TGL4 [YKR089C].
- triglyceride (1-18:0, 2-18:1, 3-18:1) + H2O → H+ + oleate + diglyceride (1-18:0, 2-18:1) in the lipid particle. TAG lipase (1-18:0, 2-18:1, 3-18:1), lipid particle (EC 3.1.1.-, 3.1.1.3), encoded by TGL3 [YMR313C].
- triglyceride (1-18:0, 2-18:1, 3-18:1) + H2O → H+ + oleate + diglyceride (1-18:0, 2-18:1) in the lipid particle. TAG lipase (1-18:0, 2-18:1, 3-18:1), lipid particle (EC 3.1.1.-, 3.1.1.3), encoded by TGL5 [YOR081C].
- oleoyl-CoA + diglyceride (1-18:1, 2-16:1) → CoA + triglyceride (1-18:1, 2-16:1, 3-18:1) in the lipid particle. diacylglycerol acyltransferase (1-18:1, 2-16:1, 3-18:1), lipid particle (EC 2.3.1.20, 2.3.1.22), encoded by DGA1 [YOR245C].
- triglyceride (1-18:1, 2-16:1, 3-18:1) + H2O → H+ + oleate + diglyceride (1-18:1, 2-16:1) in the lipid particle. TAG lipase (1-18:1, 2-16:1, 3-18:1), lipid particle (EC 3.1.1.-, 3.1.1.3), encoded by LDH1 [YBR204C].
- palmitoyl-CoA + diglyceride (1-18:1, 2-16:1) → CoA + triglyceride (1-18:1, 2-16:1, 3-16:0) in the lipid particle. diacylglycerol acyltransferase (1-18:1, 2-16:1, 3-16:0), lipid particle (EC 2.3.1.20, 2.3.1.22), encoded by DGA1 [YOR245C].
- triglyceride (1-18:1, 2-16:1, 3-16:0) + H2O → H+ + palmitate + diglyceride (1-18:1, 2-16:1) in the lipid particle. TAG lipase (1-18:1, 2-16:1, 3-16:0), lipid particle (EC 3.1.1.-, 3.1.1.3), encoded by LDH1 [YBR204C].
- palmitoleoyl-CoA(4-) + diglyceride (1-18:1, 2-16:1) → CoA + triglyceride (1-18:1, 2-16:1, 3-16:1) in the lipid particle. diacylglycerol acyltransferase (1-18:1, 2-16:1, 3-16:1), lipid particle (EC 2.3.1.20, 2.3.1.22), encoded by DGA1 [YOR245C].
- triglyceride (1-18:1, 2-16:1, 3-16:1) + H2O → H+ + palmitoleate + diglyceride (1-18:1, 2-16:1) in the lipid particle. TAG lipase (1-18:1, 2-16:1, 3-16:1), lipid particle (EC 3.1.1.-, 3.1.1.3), encoded by LDH1 [YBR204C].
- stearoyl-CoA + diglyceride (1-18:1, 2-16:1) → CoA + triglyceride (1-18:1, 2-16:1, 3-18:0) in the lipid particle. diacylglycerol acyltransferase (1-18:1, 2-16:1, 3-18:0), lipid particle (EC 2.3.1.20, 2.3.1.22), encoded by DGA1 [YOR245C].
- triglyceride (1-18:1, 2-16:1, 3-18:0) + H2O → H+ + stearate + diglyceride (1-18:1, 2-16:1) in the lipid particle. TAG lipase (1-18:1, 2-16:1, 3-18:0), lipid particle (EC 3.1.1.-, 3.1.1.3), encoded by LDH1 [YBR204C].
- diglyceride (1-18:1, 2-16:1) + H2O → H+ + palmitoleate + 1-monoglyceride (18:1) in the lipid particle. DAG lipase (1-18:1, 2-16:1), lipid particle (EC 3.1.1.3), encoded by TGL3 [YMR313C].
- H2O + 1-monoglyceride (18:1) → H+ + oleate + glycerol in the lipid particle. MAG lipase (1-18:1), lipid particle (EC 3.1.1.23), encoded by YJU3 [YKL094W].
- triglyceride (1-18:1, 2-16:1, 3-18:0) + H2O → H+ + stearate + diglyceride (1-18:1, 2-16:1) in the lipid particle. TAG lipase (1-18:1, 2-16:1, 3-18:0), lipid particle (EC 3.1.1.-, 3.1.1.3), encoded by TGL4 [YKR089C].
- triglyceride (1-18:1, 2-16:1, 3-18:0) + H2O → H+ + stearate + diglyceride (1-18:1, 2-16:1) in the lipid particle. TAG lipase (1-18:1, 2-16:1, 3-18:0), lipid particle (EC 3.1.1.-, 3.1.1.3), encoded by TGL3 [YMR313C].
- triglyceride (1-18:1, 2-16:1, 3-18:0) + H2O → H+ + stearate + diglyceride (1-18:1, 2-16:1) in the lipid particle. TAG lipase (1-18:1, 2-16:1, 3-18:0), lipid particle (EC 3.1.1.-, 3.1.1.3), encoded by TGL5 [YOR081C].
- triglyceride (1-18:1, 2-16:1, 3-16:1) + H2O → H+ + palmitoleate + diglyceride (1-18:1, 2-16:1) in the lipid particle. TAG lipase (1-18:1, 2-16:1, 3-16:1), lipid particle (EC 3.1.1.-, 3.1.1.3), encoded by TGL4 [YKR089C].
- triglyceride (1-18:1, 2-16:1, 3-16:1) + H2O → H+ + palmitoleate + diglyceride (1-18:1, 2-16:1) in the lipid particle. TAG lipase (1-18:1, 2-16:1, 3-16:1), lipid particle (EC 3.1.1.-, 3.1.1.3), encoded by TGL3 [YMR313C].
- triglyceride (1-18:1, 2-16:1, 3-16:1) + H2O → H+ + palmitoleate + diglyceride (1-18:1, 2-16:1) in the lipid particle. TAG lipase (1-18:1, 2-16:1, 3-16:1), lipid particle (EC 3.1.1.-, 3.1.1.3), encoded by TGL5 [YOR081C].
- triglyceride (1-18:1, 2-16:1, 3-16:0) + H2O → H+ + palmitate + diglyceride (1-18:1, 2-16:1) in the lipid particle. TAG lipase (1-18:1, 2-16:1, 3-16:0), lipid particle (EC 3.1.1.-, 3.1.1.3), encoded by TGL4 [YKR089C].
- triglyceride (1-18:1, 2-16:1, 3-16:0) + H2O → H+ + palmitate + diglyceride (1-18:1, 2-16:1) in the lipid particle. TAG lipase (1-18:1, 2-16:1, 3-16:0), lipid particle (EC 3.1.1.-, 3.1.1.3), encoded by TGL3 [YMR313C].
- triglyceride (1-18:1, 2-16:1, 3-16:0) + H2O → H+ + palmitate + diglyceride (1-18:1, 2-16:1) in the lipid particle. TAG lipase (1-18:1, 2-16:1, 3-16:0), lipid particle (EC 3.1.1.-, 3.1.1.3), encoded by TGL5 [YOR081C].
- triglyceride (1-18:1, 2-16:1, 3-18:1) + H2O → H+ + oleate + diglyceride (1-18:1, 2-16:1) in the lipid particle. TAG lipase (1-18:1, 2-16:1, 3-18:1), lipid particle (EC 3.1.1.-, 3.1.1.3), encoded by TGL4 [YKR089C].
- triglyceride (1-18:1, 2-16:1, 3-18:1) + H2O → H+ + oleate + diglyceride (1-18:1, 2-16:1) in the lipid particle. TAG lipase (1-18:1, 2-16:1, 3-18:1), lipid particle (EC 3.1.1.-, 3.1.1.3), encoded by TGL3 [YMR313C].
- triglyceride (1-18:1, 2-16:1, 3-18:1) + H2O → H+ + oleate + diglyceride (1-18:1, 2-16:1) in the lipid particle. TAG lipase (1-18:1, 2-16:1, 3-18:1), lipid particle (EC 3.1.1.-, 3.1.1.3), encoded by TGL5 [YOR081C].
- oleoyl-CoA + diglyceride (1-18:1, 2-18:1) → CoA + triglyceride (1-18:1, 2-18:1, 3-18:1) in the lipid particle. diacylglycerol acyltransferase (1-18:1, 2-18:1, 3-18:1), lipid particle (EC 2.3.1.20, 2.3.1.22), encoded by DGA1 [YOR245C].
- triglyceride (1-18:1, 2-18:1, 3-18:1) + H2O → H+ + oleate + diglyceride (1-18:1, 2-18:1) in the lipid particle. TAG lipase (1-18:1, 2-18:1, 3-18:1), lipid particle (EC 3.1.1.-, 3.1.1.3), encoded by LDH1 [YBR204C].
- palmitoyl-CoA + diglyceride (1-18:1, 2-18:1) → CoA + triglyceride (1-18:1, 2-18:1, 3-16:0) in the lipid particle. diacylglycerol acyltransferase (1-18:1, 2-18:1, 3-16:0), lipid particle (EC 2.3.1.20, 2.3.1.22), encoded by DGA1 [YOR245C].
- triglyceride (1-18:1, 2-18:1, 3-16:0) + H2O → H+ + palmitate + diglyceride (1-18:1, 2-18:1) in the lipid particle. TAG lipase (1-18:1, 2-18:1, 3-16:0), lipid particle (EC 3.1.1.-, 3.1.1.3), encoded by LDH1 [YBR204C].
- palmitoleoyl-CoA(4-) + diglyceride (1-18:1, 2-18:1) → CoA + triglyceride (1-18:1, 2-18:1, 3-16:1) in the lipid particle. diacylglycerol acyltransferase (1-18:1, 2-18:1, 3-16:1), lipid particle (EC 2.3.1.20, 2.3.1.22), encoded by DGA1 [YOR245C].
- triglyceride (1-18:1, 2-18:1, 3-16:1) + H2O → H+ + palmitoleate + diglyceride (1-18:1, 2-18:1) in the lipid particle. TAG lipase (1-18:1, 2-18:1, 3-16:1), lipid particle (EC 3.1.1.-, 3.1.1.3), encoded by LDH1 [YBR204C].
- stearoyl-CoA + diglyceride (1-18:1, 2-18:1) → CoA + triglyceride (1-18:1, 2-18:1, 3-18:0) in the lipid particle. diacylglycerol acyltransferase (1-18:1, 2-18:1, 3-18:0), lipid particle (EC 2.3.1.20, 2.3.1.22), encoded by DGA1 [YOR245C].
- triglyceride (1-18:1, 2-18:1, 3-18:0) + H2O → H+ + stearate + diglyceride (1-18:1, 2-18:1) in the lipid particle. TAG lipase (1-18:1, 2-18:1, 3-18:0), lipid particle (EC 3.1.1.-, 3.1.1.3), encoded by LDH1 [YBR204C].
- diglyceride (1-18:1, 2-18:1) + H2O → H+ + oleate + 1-monoglyceride (18:1) in the lipid particle. DAG lipase (1-18:1, 2-18:1), lipid particle (EC 3.1.1.3), encoded by TGL3 [YMR313C].
- triglyceride (1-18:1, 2-18:1, 3-18:0) + H2O → H+ + stearate + diglyceride (1-18:1, 2-18:1) in the lipid particle. TAG lipase (1-18:1, 2-18:1, 3-18:0), lipid particle (EC 3.1.1.-, 3.1.1.3), encoded by TGL4 [YKR089C].
- triglyceride (1-18:1, 2-18:1, 3-18:0) + H2O → H+ + stearate + diglyceride (1-18:1, 2-18:1) in the lipid particle. TAG lipase (1-18:1, 2-18:1, 3-18:0), lipid particle (EC 3.1.1.-, 3.1.1.3), encoded by TGL3 [YMR313C].
- triglyceride (1-18:1, 2-18:1, 3-18:0) + H2O → H+ + stearate + diglyceride (1-18:1, 2-18:1) in the lipid particle. TAG lipase (1-18:1, 2-18:1, 3-18:0), lipid particle (EC 3.1.1.-, 3.1.1.3), encoded by TGL5 [YOR081C].
- triglyceride (1-18:1, 2-18:1, 3-16:1) + H2O → H+ + palmitoleate + diglyceride (1-18:1, 2-18:1) in the lipid particle. TAG lipase (1-18:1, 2-18:1, 3-16:1), lipid particle (EC 3.1.1.-, 3.1.1.3), encoded by TGL4 [YKR089C].
- triglyceride (1-18:1, 2-18:1, 3-16:1) + H2O → H+ + palmitoleate + diglyceride (1-18:1, 2-18:1) in the lipid particle. TAG lipase (1-18:1, 2-18:1, 3-16:1), lipid particle (EC 3.1.1.-, 3.1.1.3), encoded by TGL3 [YMR313C].
- triglyceride (1-18:1, 2-18:1, 3-16:1) + H2O → H+ + palmitoleate + diglyceride (1-18:1, 2-18:1) in the lipid particle. TAG lipase (1-18:1, 2-18:1, 3-16:1), lipid particle (EC 3.1.1.-, 3.1.1.3), encoded by TGL5 [YOR081C].
- triglyceride (1-18:1, 2-18:1, 3-16:0) + H2O → H+ + palmitate + diglyceride (1-18:1, 2-18:1) in the lipid particle. TAG lipase (1-18:1, 2-18:1, 3-16:0), lipid particle (EC 3.1.1.-, 3.1.1.3), encoded by TGL4 [YKR089C].
- triglyceride (1-18:1, 2-18:1, 3-16:0) + H2O → H+ + palmitate + diglyceride (1-18:1, 2-18:1) in the lipid particle. TAG lipase (1-18:1, 2-18:1, 3-16:0), lipid particle (EC 3.1.1.-, 3.1.1.3), encoded by TGL3 [YMR313C].
- triglyceride (1-18:1, 2-18:1, 3-16:0) + H2O → H+ + palmitate + diglyceride (1-18:1, 2-18:1) in the lipid particle. TAG lipase (1-18:1, 2-18:1, 3-16:0), lipid particle (EC 3.1.1.-, 3.1.1.3), encoded by TGL5 [YOR081C].
- triglyceride (1-18:1, 2-18:1, 3-18:1) + H2O → H+ + oleate + diglyceride (1-18:1, 2-18:1) in the lipid particle. TAG lipase (1-18:1, 2-18:1, 3-18:1), lipid particle (EC 3.1.1.-, 3.1.1.3), encoded by TGL4 [YKR089C].
- triglyceride (1-18:1, 2-18:1, 3-18:1) + H2O → H+ + oleate + diglyceride (1-18:1, 2-18:1) in the lipid particle. TAG lipase (1-18:1, 2-18:1, 3-18:1), lipid particle (EC 3.1.1.-, 3.1.1.3), encoded by TGL3 [YMR313C].
- triglyceride (1-18:1, 2-18:1, 3-18:1) + H2O → H+ + oleate + diglyceride (1-18:1, 2-18:1) in the lipid particle. TAG lipase (1-18:1, 2-18:1, 3-18:1), lipid particle (EC 3.1.1.-, 3.1.1.3), encoded by TGL5 [YOR081C].
- oleoyl-CoA + 1-acylglycerophosphoethanolamine (16:0) → CoA + phosphatidylethanolamine (1-16:0, 2-18:1) in the lipid particle. lysoPE (1-16:0) oleoyl-CoA acyltransferase, lipid particle (EC 3.1.1.3), encoded by TGL3 [YMR313C].
- H2O + phosphatidylethanolamine (1-16:0, 2-18:1) → H+ + oleate + 1-acylglycerophosphoethanolamine (16:0) in the lipid particle. PE phospholipase A2 (1-16:0, 2-18:1), lipid particle (EC 3.1.1.3), encoded by TGL4 [YKR089C].
- oleoyl-CoA + 1-acylglycerophosphoethanolamine (16:1) → CoA + phosphatidylethanolamine (1-16:1, 2-18:1) in the lipid particle. lysoPE (1-16:1) oleoyl-CoA acyltransferase, lipid particle (EC 3.1.1.3), encoded by TGL3 [YMR313C].
- H2O + phosphatidylethanolamine (1-16:1, 2-18:1) → H+ + oleate + 1-acylglycerophosphoethanolamine (16:1) in the lipid particle. PE phospholipase A2 (1-16:1, 2-18:1), lipid particle (EC 3.1.1.3), encoded by TGL4 [YKR089C].
- oleoyl-CoA + 1-acylglycerophosphoethanolamine (18:0) → CoA + phosphatidylethanolamine (1-18:0, 2-18:1) in the lipid particle. lysoPE (1-18:0) oleoyl-CoA acyltransferase, lipid particle (EC 3.1.1.3), encoded by TGL3 [YMR313C].
- H2O + phosphatidylethanolamine (1-18:0, 2-18:1) → H+ + oleate + 1-acylglycerophosphoethanolamine (18:0) in the lipid particle. PE phospholipase A2 (1-18:0, 2-18:1), lipid particle (EC 3.1.1.3), encoded by TGL4 [YKR089C].
- oleoyl-CoA + 1-acylglycerophosphoethanolamine (18:1) → CoA + phosphatidylethanolamine (1-18:1, 2-18:1) in the lipid particle. lysoPE (1-18:1) oleoyl-CoA acyltransferase, lipid particle (EC 3.1.1.3), encoded by TGL3 [YMR313C].
- H2O + phosphatidylethanolamine (1-18:1, 2-18:1) → H+ + oleate + 1-acylglycerophosphoethanolamine (18:1) in the lipid particle. PE phospholipase A2 (1-18:1, 2-18:1), lipid particle (EC 3.1.1.3), encoded by TGL4 [YKR089C].
- diglyceride (1-16:0, 2-16:1) + H2O → H+ + palmitoleate + 1-monoglyceride (16:0) in the lipid particle. DAG lipase (1-16:0, 2-16:1), lipid particle (EC 3.1.1.3), encoded by TGL3 [YMR313C].
- triglyceride (1-16:0, 2-16:1, 3-18:1) + H2O → H+ + oleate + diglyceride (1-16:0, 2-16:1) in the lipid particle. TAG lipase (1-16:0, 2-16:1, 3-18:1), lipid particle (EC 3.1.1.-, 3.1.1.3), encoded by TGL4 [YKR089C].
- triglyceride (1-16:0, 2-16:1, 3-18:1) + H2O → H+ + oleate + diglyceride (1-16:0, 2-16:1) in the lipid particle. TAG lipase (1-16:0, 2-16:1, 3-18:1), lipid particle (EC 3.1.1.-, 3.1.1.3), encoded by TGL3 [YMR313C].
- triglyceride (1-16:0, 2-16:1, 3-18:1) + H2O → H+ + oleate + diglyceride (1-16:0, 2-16:1) in the lipid particle. TAG lipase (1-16:0, 2-16:1, 3-18:1), lipid particle (EC 3.1.1.-, 3.1.1.3), encoded by TGL5 [YOR081C].
- triglyceride (1-16:0, 2-16:1, 3-18:0) + H2O → H+ + stearate + diglyceride (1-16:0, 2-16:1) in the lipid particle. TAG lipase (1-16:0, 2-16:1, 3-18:0), lipid particle (EC 3.1.1.-, 3.1.1.3), encoded by TGL4 [YKR089C].
- triglyceride (1-16:0, 2-16:1, 3-18:0) + H2O → H+ + stearate + diglyceride (1-16:0, 2-16:1) in the lipid particle. TAG lipase (1-16:0, 2-16:1, 3-18:0), lipid particle (EC 3.1.1.-, 3.1.1.3), encoded by TGL3 [YMR313C].
- triglyceride (1-16:0, 2-16:1, 3-18:0) + H2O → H+ + stearate + diglyceride (1-16:0, 2-16:1) in the lipid particle. TAG lipase (1-16:0, 2-16:1, 3-18:0), lipid particle (EC 3.1.1.-, 3.1.1.3), encoded by TGL5 [YOR081C].
- triglyceride (1-16:0, 2-18:1, 3-18:0) + H2O → H+ + stearate + diglyceride (1-16:0, 2-18:1) in the lipid particle. TAG lipase (1-16:0, 2-18:1, 3-18:0), lipid particle (EC 3.1.1.-, 3.1.1.3), encoded by TGL4 [YKR089C].
- triglyceride (1-16:0, 2-18:1, 3-18:0) + H2O → H+ + stearate + diglyceride (1-16:0, 2-18:1) in the lipid particle. TAG lipase (1-16:0, 2-18:1, 3-18:0), lipid particle (EC 3.1.1.-, 3.1.1.3), encoded by TGL3 [YMR313C].
- triglyceride (1-16:0, 2-18:1, 3-18:0) + H2O → H+ + stearate + diglyceride (1-16:0, 2-18:1) in the lipid particle. TAG lipase (1-16:0, 2-18:1, 3-18:0), lipid particle (EC 3.1.1.-, 3.1.1.3), encoded by TGL5 [YOR081C].
- triglyceride (1-16:0, 2-18:1, 3-16:1) + H2O → H+ + palmitoleate + diglyceride (1-16:0, 2-18:1) in the lipid particle. TAG lipase (1-16:0, 2-18:1, 3-16:1), lipid particle (EC 3.1.1.-, 3.1.1.3), encoded by TGL4 [YKR089C].
- triglyceride (1-16:0, 2-18:1, 3-16:1) + H2O → H+ + palmitoleate + diglyceride (1-16:0, 2-18:1) in the lipid particle. TAG lipase (1-16:0, 2-18:1, 3-16:1), lipid particle (EC 3.1.1.-, 3.1.1.3), encoded by TGL3 [YMR313C].
- triglyceride (1-16:0, 2-18:1, 3-16:1) + H2O → H+ + palmitoleate + diglyceride (1-16:0, 2-18:1) in the lipid particle. TAG lipase (1-16:0, 2-18:1, 3-16:1), lipid particle (EC 3.1.1.-, 3.1.1.3), encoded by TGL5 [YOR081C].
- triglyceride (1-16:0, 2-18:1, 3-16:0) + H2O → H+ + palmitate + diglyceride (1-16:0, 2-18:1) in the lipid particle. TAG lipase (1-16:0, 2-18:1, 3-16:0), lipid particle (EC 3.1.1.-, 3.1.1.3), encoded by TGL4 [YKR089C].
- triglyceride (1-16:0, 2-18:1, 3-16:0) + H2O → H+ + palmitate + diglyceride (1-16:0, 2-18:1) in the lipid particle. TAG lipase (1-16:0, 2-18:1, 3-16:0), lipid particle (EC 3.1.1.-, 3.1.1.3), encoded by TGL3 [YMR313C].
- triglyceride (1-16:0, 2-18:1, 3-16:0) + H2O → H+ + palmitate + diglyceride (1-16:0, 2-18:1) in the lipid particle. TAG lipase (1-16:0, 2-18:1, 3-16:0), lipid particle (EC 3.1.1.-, 3.1.1.3), encoded by TGL5 [YOR081C].
- triglyceride (1-16:0, 2-16:1, 3-16:0) + H2O → H+ + palmitate + diglyceride (1-16:0, 2-16:1) in the lipid particle. TAG lipase (1-16:0, 2-16:1, 3-16:0), lipid particle (EC 3.1.1.-, 3.1.1.3), encoded by TGL4 [YKR089C].
- triglyceride (1-16:0, 2-16:1, 3-16:0) + H2O → H+ + palmitate + diglyceride (1-16:0, 2-16:1) in the lipid particle. TAG lipase (1-16:0, 2-16:1, 3-16:0), lipid particle (EC 3.1.1.-, 3.1.1.3), encoded by TGL3 [YMR313C].
- triglyceride (1-16:0, 2-16:1, 3-16:0) + H2O → H+ + palmitate + diglyceride (1-16:0, 2-16:1) in the lipid particle. TAG lipase (1-16:0, 2-16:1, 3-16:0), lipid particle (EC 3.1.1.-, 3.1.1.3), encoded by TGL5 [YOR081C].
- triglyceride (1-16:0, 2-16:1, 3-16:0) + H2O → H+ + palmitate + diglyceride (1-16:0, 2-16:1) in the lipid particle. TAG lipase (1-16:0, 2-16:1, 3-16:0), lipid particle (EC 3.1.1.-, 3.1.1.3), encoded by ATG15 [YCR068W].
- triglyceride (1-16:0, 2-16:1, 3-16:1) + H2O → H+ + palmitoleate + diglyceride (1-16:0, 2-16:1) in the lipid particle. TAG lipase (1-16:0, 2-16:1, 3-16:1), lipid particle (EC 3.1.1.-, 3.1.1.3), encoded by TGL4 [YKR089C].
- triglyceride (1-16:0, 2-16:1, 3-16:1) + H2O → H+ + palmitoleate + diglyceride (1-16:0, 2-16:1) in the lipid particle. TAG lipase (1-16:0, 2-16:1, 3-16:1), lipid particle (EC 3.1.1.-, 3.1.1.3), encoded by TGL3 [YMR313C].
- triglyceride (1-16:0, 2-16:1, 3-16:1) + H2O → H+ + palmitoleate + diglyceride (1-16:0, 2-16:1) in the lipid particle. TAG lipase (1-16:0, 2-16:1, 3-16:1), lipid particle (EC 3.1.1.-, 3.1.1.3), encoded by TGL5 [YOR081C].
- ergosteryl palmitoleate + H2O → ergosterol + H+ + palmitoleate in the lipid particle. ergosteryl ester hydrolase (16:1), lipid particle (EC 3.1.1.13), encoded by YEH1 [YLL012W].
- H2O + ergosteryl oleate → ergosterol + H+ + oleate in the lipid particle. ergosteryl ester hydrolase (18:1), lipid particle (EC 3.1.1.13), encoded by TGL1 [YKL140W].
- H2O + ergosteryl oleate → ergosterol + H+ + oleate in the lipid particle. ergosteryl ester hydrolase (18:1), lipid particle (EC 3.1.1.13), encoded by YEH1 [YLL012W].
- H2O + episteryl palmitoleate → H+ + palmitoleate + episterol in the lipid particle. episteryl ester hydrolase (16:1), lipid particle (EC 3.1.1.13), encoded by YEH1 [YLL012W].
- H2O + episteryl oleate → H+ + oleate + episterol in the lipid particle. episteryl ester hydrolase (18:1), lipid particle (EC 3.1.1.13), encoded by YEH1 [YLL012W].
- H2O + fecosteryl palmitoleate → fecosterol + H+ + palmitoleate in the lipid particle. fecosteryl ester hydrolase (16:1), lipid particle (EC 3.1.1.13), encoded by YEH1 [YLL012W].
- H2O + fecosteryl oleate → fecosterol + H+ + oleate in the lipid particle. fecosteryl ester hydrolase (18:1), lipid particle (EC 3.1.1.13), encoded by YEH1 [YLL012W].
- H2O + lanosteryl palmitoleate → H+ + palmitoleate + lanosterol in the lipid particle. lanosteryl ester hydrolase (16:1), lipid particle (EC 3.1.1.13), encoded by YEH1 [YLL012W].
- H2O + lanosteryl oleate → H+ + oleate + lanosterol in the lipid particle. lanosteryl ester hydrolase (18:1), lipid particle (EC 3.1.1.13), encoded by YEH1 [YLL012W].
- H2O + zymosteryl palmitoleate → H+ + zymosterol + palmitoleate in the lipid particle. zymosteryl ester hydrolase (16:1), lipid particle (EC 3.1.1.13), encoded by YEH1 [YLL012W].
- H2O + zymosteryl oleate → H+ + zymosterol + oleate in the lipid particle. zymosteryl ester hydrolase (18:1), lipid particle (EC 3.1.1.13), encoded by YEH1 [YLL012W].
- H2O + zymosteryl palmitoleate → H+ + zymosterol + palmitoleate in the cell envelope. zymosteryl ester hydrolase (16:1), cell envelope (EC 3.1.1.13), encoded by YEH2 [YLR020C].
- H2O + zymosteryl oleate → H+ + zymosterol + oleate in the cell envelope. zymosteryl ester hydrolase (18:1), cell envelope (EC 3.1.1.13), encoded by YEH2 [YLR020C].
- H2O + diglyceride (1-16:0, 2-18:1) → H+ + 1-monoglyceride (16:0) + oleate in the mitochondrion. DAG lipase (1-16:0, 2-18:1), mitochondrion (EC 3.1.1.3), encoded by TGL2 [YDR058C].
- H2O + diglyceride (1-16:1, 2-18:1) → H+ + oleate + 1-monoglyceride (16:1) in the mitochondrion. DAG lipase (1-16:1, 2-18:1), mitochondrion (EC 3.1.1.3), encoded by TGL2 [YDR058C].
- H2O + diglyceride (1-18:0, 2-18:1) → H+ + oleate + 1-monoglyceride (18:0) in the mitochondrion. DAG lipase (1-18:0, 2-18:1), mitochondrion (EC 3.1.1.3), encoded by TGL2 [YDR058C].
- H2O + diglyceride (1-18:1, 2-18:1) → H+ + oleate + 1-monoglyceride (18:1) in the mitochondrion. DAG lipase (1-18:1, 2-18:1), mitochondrion (EC 3.1.1.3), encoded by TGL2 [YDR058C].
- H2O + phosphatidylcholine (1-16:0, 2-16:1) → H+ + palmitoleate + 1-acylglycerophosphocholine (16:0) in the lipid particle. PC phospholipase A2 (1-16:0, 2-16:1), lipid particle (EC 3.1.1.3), encoded by TGL4 [YKR089C].
- H2O + phosphatidylcholine (1-16:1, 2-16:1) → H+ + palmitoleate + 1-acylglycerophosphocholine (16:1) in the lipid particle. PC phospholipase A2 (1-16:1, 2-16:1), lipid particle (EC 3.1.1.3), encoded by TGL4 [YKR089C].
- H2O + phosphatidylcholine (1-18:0, 2-16:1) → H+ + palmitoleate + 1-acylglycerophosphocholine (18:0) in the lipid particle. PC phospholipase A2 (1-18:0, 2-16:1), lipid particle (EC 3.1.1.3), encoded by TGL4 [YKR089C].
- H2O + phosphatidylcholine (1-18:1, 2-16:1) → H+ + palmitoleate + 1-acylglycerophosphocholine (18:1) in the lipid particle. PC phospholipase A2 (1-18:1, 2-16:1), lipid particle (EC 3.1.1.3), encoded by TGL4 [YKR089C].
- H2O + phosphatidylcholine (1-16:0, 2-18:1) → H+ + oleate + 1-acylglycerophosphocholine (16:0) in the lipid particle. PC phospholipase A2 (1-16:0, 2-18:1), lipid particle (EC 3.1.1.3), encoded by TGL4 [YKR089C].
- H2O + phosphatidylcholine (1-16:1, 2-18:1) → H+ + oleate + 1-acylglycerophosphocholine (16:1) in the lipid particle. PC phospholipase A2 (1-16:1, 2-18:1), lipid particle (EC 3.1.1.3), encoded by TGL4 [YKR089C].
- H2O + phosphatidylcholine (1-18:0, 2-18:1) → H+ + oleate + 1-acylglycerophosphocholine (18:0) in the lipid particle. PC phospholipase A2 (1-18:0, 2-18:1), lipid particle (EC 3.1.1.3), encoded by TGL4 [YKR089C].
- H2O + phosphatidylcholine (1-18:1, 2-18:1) → H+ + oleate + 1-acylglycerophosphocholine (18:1) in the lipid particle. PC phospholipase A2 (1-18:1, 2-18:1), lipid particle (EC 3.1.1.3), encoded by TGL4 [YKR089C].
- H2O + phosphatidylethanolamine (1-16:0, 2-16:1) → H+ + palmitoleate + 1-acylglycerophosphoethanolamine (16:0) in the lipid particle. PE phospholipase A2 (1-16:0, 2-16:1), lipid particle (EC 3.1.1.3), encoded by TGL4 [YKR089C].
- H2O + phosphatidylethanolamine (1-16:1, 2-16:1) → H+ + palmitoleate + 1-acylglycerophosphoethanolamine (16:1) in the lipid particle. PE phospholipase A2 (1-16:1, 2-16:1), lipid particle (EC 3.1.1.3), encoded by TGL4 [YKR089C].
- H2O + phosphatidylethanolamine (1-18:0, 2-16:1) → H+ + palmitoleate + 1-acylglycerophosphoethanolamine (18:0) in the lipid particle. PE phospholipase A2 (1-18:0, 2-16:1), lipid particle (EC 3.1.1.3), encoded by TGL4 [YKR089C].
- H2O + phosphatidylethanolamine (1-18:1, 2-16:1) → H+ + palmitoleate + 1-acylglycerophosphoethanolamine (18:1) in the lipid particle. PE phospholipase A2 (1-18:1, 2-16:1), lipid particle (EC 3.1.1.3), encoded by TGL4 [YKR089C].
- palmitate → 0.255421 fatty acid backbone + 0.256429 C16:0 chain in the cytoplasm. palmitate [cytoplasm] SLIME rxn, no gene assigned.
- palmitoleate → 0.253405 fatty acid backbone + 0.254413 C16:1 chain in the cytoplasm. palmitoleate [cytoplasm] SLIME rxn, no gene assigned.
- stearate → 0.283475 fatty acid backbone + 0.284483 C18:0 chain in the cytoplasm. stearate [cytoplasm] SLIME rxn, no gene assigned.
- H2O + raffinose → D-fructose + melibiose in the extracellular. raffinose invertase, no gene assigned.
- ATP + H2O → ADP + H+ + phosphate in the cytoplasm. non-growth associated maintenance reaction, no gene assigned.
- H+ + NADH + diacetyl → (R)-acetoin + NAD in the cytoplasm. (R)-Acetoin:NAD+ oxidoreductase (EC 1.1.1.303), encoded by BDH2 [YAL061W].
- ATP + H2O + L-glutamyl-tRNA(Gln) + L-glutamine → ADP + H+ + L-glutamate + phosphate + Gln-tRNA(Gln) in the mitochondrion. Glutamyl-tRNA(Gln) amidotransferase subunit B, mitochondrial (Glu-AdT subunit B) (EC 6.3.5.-) (Cytochrome c oxidase assembly factor PET112), encoded by PET112 [YBL080C].
- ATP + L-proline + tRNA(Pro) → AMP + diphosphate + Pro-tRNA(Pro) in the mitochondrion. L-proline:tRNA(Pro) ligase (AMP-forming) (EC 6.1.1.15), encoded by AIM10 [YER087W].
- 2 H+ + 2 superoxide → hydrogen peroxide + oxygen in the mitochondrion. superoxide:superoxide oxidoreductase (EC 1.15.1.1), encoded by SOD2 [YHR008C].
- ATP + alpha-D-Galactose → ADP + alpha-D-galactose 1-phosphate + H+ in the cytoplasm. ATP:alpha-D-galactose 1-phosphotransferase, encoded by GAL3 [YDR009W].
- H2O + 3-hydroxy-2-methylpropanoyl-CoA → CoA + H+ + 3-hydroxy-2-methylpropanoate in the mitochondrion. 3-Hydroxy-2-methylpropanoyl-CoA hydrolase (EC 3.1.2.4), encoded by EHD3 [YDR036C].
- H2O + (Indol-3-yl)acetamide → ammonium + indole-3-acetate in the cytoplasm. Indole-3-acetamide amidohydrolase (EC 3.5.1.4), encoded by AMD2 [YDR242W].
- H2O + 2-O-(6-phospho-alpha-D-mannosyl)-D-glycerate → D-mannose 6-phosphate + D-Glycerate in the vacuole. 2-O-(6-phospho-alpha-D-mannosyl)-D-glycerate 6-phosphomannohydrolase (EC 3.2.1.24), encoded by AMS1 [YGL156W].
- H2O + alpha-D-mannoside → alpha-D-mannopyranose + non glycosylated sugar acceptor in the vacuole. Alpha-mannosidase (EC 3.2.1.24) (Alpha-D-mannoside mannohydrolase), encoded by AMS1 [YGL156W].
- NADH + 2 oxygen + 2 nitric oxide → H+ + NAD + 2 nitrate in the cytoplasm. nitric oxide, NADH2:oxygen oxidoreductase (EC 1.14.12.17), encoded by YHB1 [YGR234W].
- NADPH + 2 oxygen + 2 nitric oxide → H+ + NADP(+) + 2 nitrate in the cytoplasm. nitric oxide, NADPH2:oxygen oxidoreductase (EC 1.14.12.17), encoded by YHB1 [YGR234W].
- ATP + H+ + (R)-Lipoate → diphosphate + Lipoyl-AMP in the cytoplasm. Putative lipoate-protein ligase A (EC 6.3.1.20) (Altered inheritance rate of mitochondria protein 22), encoded by AIM22 [YJL046W].
- ATP + (R)-Lipoate + Apoprotein → AMP + diphosphate + Protein N6-(lipoyl)lysine in the cytoplasm. [lipoyl-carrier protein]-L-lysine:lipoate ligase (AMP-forming) (EC 6.3.1.20), encoded by AIM22 [YJL046W].
- H2O + ribonucleoside 5'-triphosphate → diphosphate + H+ + ribonucleoside 5'-phosphate in the cytoplasm. nucleoside-triphosphate diphosphohydrolase (EC 3.6.1.9), encoded by HAM1 [YJR069C].
- 2 H+ + 2 superoxide → hydrogen peroxide + oxygen in the cytoplasm. superoxide:superoxide oxidoreductase (EC 1.15.1.1), encoded by SOD1 [YJR104C].
- ammonium + ATP + Peptide diphthine → AMP + diphosphate + H+ + Peptide diphthamide in the cytoplasm. diphthine:ammonia ligase (AMP-forming) (EC 6.3.1.14), encoded by DPH6 [YLR143W].
- H2O + 8-oxo-dGTP → diphosphate + H+ + 8-oxo-dGMP in the peroxisome. 8-oxo-dGTP diphosphohydrolase (EC 3.6.1.55), encoded by PCD1 [YLR151C].
- ATP + D-Glucosamine → ADP + alpha-D-glucosamine 6-phosphate + H+ in the cytoplasm. ATP:D-glucosamine 6-phosphotransferase (EC 2.7.1.1), encoded by NGK1 [YLR446W].
- ATP + beta-D-Fructose → ADP + H+ + beta-D-Fructose 6-phosphate in the cytoplasm. ATP:D-fructose 6-phosphotransferase (EC 2.7.1.1), encoded by NGK1 [YLR446W].
- 2 H2O + NAD + D-Glucuronolactone → 3 H+ + NADH + D-Glucarate in the cytoplasm. D-Glucuronolactone:NAD+ oxidoreductase (EC 1.2.1.3), encoded by HFD1 [YMR110C].
- H2O + 1-oleoyl-sn-glycerol → glycerol + H+ + oleate in the cytoplasm. Putative esterase YMR210W (EC 3.1.1.-), encoded by MGL2 [YMR210W].
- oleate → 0.281459 fatty acid backbone + 0.282467 C18:1 chain in the cytoplasm. oleate [cytoplasm] SLIME rxn, no gene assigned.
- S-sulfanyl-[L-cysteine desulfurase] + [disordered-form [Fe-S] cluster scaffold protein] → S-sulfanyl-[cysteine desulfurase]-[disordered-form scaffold protein] complex in the mitochondrion. Iron sulfur cluster assembly protein 2, mitochondrial (Iron sulfur cluster scaffold protein 2), encoded by ISU2 [YOR226C].
- S-sulfanyl-[L-cysteine desulfurase] + [disordered-form [Fe-S] cluster scaffold protein] → S-sulfanyl-[cysteine desulfurase]-[disordered-form scaffold protein] complex in the mitochondrion. Iron sulfur cluster assembly protein 2, mitochondrial (Iron sulfur cluster scaffold protein 2), encoded by ISU1 [YPL135W].
- H+ + 2 phosphate → H2O + polyphosphate in the cytoplasm. Polyphosphate phosphohydrolase (reversible) (EC 3.6.1.10, 3.6.1.-, 3.6.1.11), encoded by PPX1 [YHR201C].
- H2O + polyphosphate → H+ + 2 phosphate in the cytoplasm. Polyphosphate phosphohydrolase (EC 3.6.1.10, 3.6.1.-, 3.6.1.11), encoded by PPX1 [YHR201C].
- H2O + polyphosphate → H+ + 2 phosphate in the cytoplasm. Polyphosphate phosphohydrolase (EC 3.6.1.10, 3.6.1.-, 3.6.1.11), encoded by PPN1 [YDR452W].
- H+ + 2 phosphate → H2O + polyphosphate in the cytoplasm. Polyphosphate phosphohydrolase (reversible) (EC 3.6.1.10, 3.6.1.-, 3.6.1.11), encoded by PPN1 [YDR452W].
- H2O + glycerol 2-phosphate(2-) → glycerol + phosphate in the cytoplasm. Glycerol-2-phosphate phosphohydrolase (EC 3.1.3.19), no gene assigned.
- H2O + O-phospho-L-threonine → L-threonine + phosphate in the cytoplasm. acid phosphatase / phosphotransferase (EC 3.1.3.-), no gene assigned.
- H2O + 3'-GMP → guanosine + phosphate in the cytoplasm. Guanosine 3'-phosphate phosphohydrolase (EC 3.1.3.6), no gene assigned.
- H2O + 2-phosphoglycolate → phosphate + glycolate in the cytoplasm. 2-phosphoglycolate phosphohydrolase (EC 3.1.3.18), no gene assigned.
- H2O + cysteamine S-phosphate → phosphate + cysteamine in the cytoplasm. alkaline phosphatase (EC 3.1.3.-), no gene assigned.
- oxygen + cysteamine → H+ + hypotaurine in the cytoplasm. Cysteamine:oxygen oxidoreductase (EC 1.13.11.19), no gene assigned.
- H2O + NAD + hypotaurine → H+ + NADH + taurine in the cytoplasm. hypotaurine:NAD+ oxidoreductase (EC 1.8.1.3), no gene assigned.
- H2O + 3'-UMP → phosphate + uridine in the cytoplasm. Uridine 3'-monophosphate phosphohydrolase (EC 3.1.3.6), no gene assigned.
- H2O + Gly-Met → L-methionine + L-glycine in the vacuole. dipeptidase (EC 3.4.13.18), no gene assigned.
- L-methionine + L-alanine → H2O + Met-Ala in the vacuole. Methionine aminopeptidase 2 (MAP 2) (MetAP 2) (EC 3.4.11.18) (Peptidase M) (reversible), encoded by MAP2 [YBL091C].
- H2O + Met-Ala → L-methionine + L-alanine in the vacuole. Methionine aminopeptidase 2 (MAP 2) (MetAP 2) (EC 3.4.11.18) (Peptidase M), encoded by MAP2 [YBL091C].
- L-methionine + L-alanine → H2O + Met-Ala in the vacuole. Methionine aminopeptidase 2 (MAP 2) (MetAP 2) (EC 3.4.11.18) (Peptidase M) (reversible), encoded by MAP1 [YLR244C].
- H2O + Met-Ala → L-methionine + L-alanine in the vacuole. Methionine aminopeptidase 2 (MAP 2) (MetAP 2) (EC 3.4.11.18) (Peptidase M), encoded by MAP1 [YLR244C].
- L-alanine + L-glycine → H2O + Ala-Gly in the vacuole. Vacuolar aminopeptidase 1 (EC 3.4.11.22) (Aminopeptidase yscI) (Leucine aminopeptidase IV) (LAPIV) (Lysosomal aminopeptidase III) (Polypeptidase) (Vacuolar aminopeptidase I) (reversible), encoded by APE1 [YKL103C].
- H2O + Ala-Gly → L-alanine + L-glycine in the vacuole. Vacuolar aminopeptidase 1 (EC 3.4.11.22) (Aminopeptidase yscI) (Leucine aminopeptidase IV) (LAPIV) (Lysosomal aminopeptidase III) (Polypeptidase) (Vacuolar aminopeptidase I), encoded by APE1 [YKL103C].
- L-leucine + L-alanine → H2O + Ala-Leu in the vacuole. Vacuolar aminopeptidase 1 (EC 3.4.11.22) (Aminopeptidase yscI) (Leucine aminopeptidase IV) (LAPIV) (Lysosomal aminopeptidase III) (Polypeptidase) (Vacuolar aminopeptidase I) (reversible), encoded by APE1 [YKL103C].
- H2O + Ala-Leu → L-leucine + L-alanine in the vacuole. Vacuolar aminopeptidase 1 (EC 3.4.11.22) (Aminopeptidase yscI) (Leucine aminopeptidase IV) (LAPIV) (Lysosomal aminopeptidase III) (Polypeptidase) (Vacuolar aminopeptidase I), encoded by APE1 [YKL103C].
- N-phosphocreatine → phosphate + creatinine in the cytoplasm. R07420, no gene assigned.
- H2O + O(4)-phospho-L-tyrosine → L-tyrosine + phosphate in the cytoplasm. acid phosphatase / phosphotransferase, no gene assigned.
- H2O + 2',3'-cyclic → H+ + uridine 2'-phosphate in the cytoplasm. cyclic phosphodiesterase (EC 3.1.4.37), encoded by CPD1 [YGR247W].
- H2O + uridine 2'-phosphate → phosphate + uridine in the cytoplasm. alkaline phosphatase (EC 3.1.3.-), no gene assigned.
- H2O + 3-sulfino-L-alanine → H+ + L-alanine + sulphite in the cytoplasm. 3-Sulfino-L-alanine 4-carboxy-lyase (EC 3.13.1.-), no gene assigned.
- H2O + 3'-AMP → adenosine + phosphate in the cytoplasm. adenosine 3'-phosphate phosphohydrolase (EC 3.1.3.6), no gene assigned.
- H2O + 6-O-alpha-D-glucopyranosyl-D-fructofuranose → D-fructose + D-glucose in the cytoplasm. alpha-glucosidase (EC 3.2.1.20), no gene assigned.
- H+ + NADPH + 5-dehydro-D-gluconate → NADP(+) + D-gluconate in the cytoplasm. D-Gluconate:NADP+ 5-oxidoreductase (EC 1.1.1.-, 1.1.1.69), no gene assigned.
- H2O + Ala-Asp → L-aspartate + L-alanine in the vacuole. dipeptidase (EC 3.4.13.18), no gene assigned.
- H2O + 2',3'-cyclic → H+ + cytidine 2'-phosphate in the cytoplasm. cyclic phosphodiesterase (EC 3.1.4.37), encoded by CPD1 [YGR247W].
- H2O + cytidine 2'-phosphate → cytidine + phosphate in the cytoplasm. alkaline phosphatase (EC 3.1.3.-), no gene assigned.
- ATP + D-tagatose → ADP + H+ + D-tagatofuranose 6-phosphate in the cytoplasm. ATP:D-tagatose 6-phosphotransferase (EC 2.7.1.101), no gene assigned.
- H2O + alpha-maltotriose → D-glucose + maltose in the extracellular. Maltodextrin glucosidase (maltotriose) (EC 3.2.1.20), encoded by MAL32 [YBR299W].
- H2O + alpha-maltotriose → D-glucose + maltose in the extracellular. Maltodextrin glucosidase (maltotriose) (EC 3.2.1.20), encoded by MAL12 [YGR292W].
- H2O + triphosphate → diphosphate + phosphate in the cytoplasm. Triphosphate phosphohydrolase (EC 3.6.1.25), encoded by PPX1 [YHR201C].
- H2O + triphosphate → diphosphate + phosphate in the cytoplasm. Triphosphate phosphohydrolase (EC 3.6.1.25), encoded by PPN1 [YDR452W].
- H2O + Ala-Glu → L-glutamate + L-alanine in the vacuole. L-alanyl-gamma-L-glutamate peptidase (EC 3.4.13.18), no gene assigned.
- H2O + L-cysteate → ammonium + H+ + pyruvate + sulphite in the cytoplasm. L-cysteate bisulfite-lyase (deaminating) (EC 4.4.1.25), no gene assigned.
- H2O + 2',3'-cyclic → H+ + guanosine 2'-monophosphate in the cytoplasm. cyclic phosphodiesterase (EC 3.1.4.37), encoded by CPD1 [YGR247W].
- H2O + guanosine 2'-monophosphate → guanosine + phosphate in the cytoplasm. alkaline phosphatase (EC 3.1.3.-), no gene assigned.
- H2O + thymidine 3'-monophosphate → phosphate + thymidine in the cytoplasm. deoxynucleotide 3'-phosphatase (EC 3.1.3.34), no gene assigned.
- H2O + Ala-Gln → L-glutamine + L-alanine in the vacuole. cytosol nonspecific dipeptidase (EC 3.4.13.18), no gene assigned.
- H2O + Ala-His → L-histidine + L-alanine in the vacuole. Cytosol non-specific dipeptidase (EC 3.4.13.18), no gene assigned.
- H2O + Ala-Thr → L-alanine + L-threonine in the vacuole. Cytosol non-specific dipeptidase (EC 3.4.13.18), no gene assigned.
- H2O + Gly-Asn → L-asparagine + L-glycine in the vacuole. Cytosol non-specific dipeptidase (EC 3.4.13.18), no gene assigned.
- H2O + Gly-Gln → L-glutamine + L-glycine in the vacuole. Cytosol non-specific dipeptidase (EC 3.4.13.18), no gene assigned.
- H2O + glycerol 1-phosphate → glycerol + phosphate in the cytoplasm. glycerol-1-phosphate phosphohydrolase, encoded by GPP1 [YIL053W].
- H2O + glycerol 1-phosphate → glycerol + phosphate in the cytoplasm. glycerol-1-phosphate phosphohydrolase, encoded by GPP2 [YER062C].
- H2O + thymidine 5'-monophosphate → phosphate + thymidine in the cytoplasm. nucleotide-specific phosphatase (thymidine 5'-monophosphate), no gene assigned.
- H2O + Gly-Glu → L-glutamate + L-glycine in the vacuole. cytosol nonspecific dipeptidase (EC 3.4.13.18), no gene assigned.
- D-arabinose + H+ + NADPH → NADP(+) + D-arabinitol in the cytoplasm. arabinose reductase (D-arabinose), no gene assigned.
- NAD + D-arabinitol → D-xylulose + H+ + NADH in the cytoplasm. D-arabinitol:NAT 4-oxidoreductase (EC 1.1.1.11), no gene assigned.
- H2O + stachyose → D-galactose + raffinose in the cytoplasm. a-galactosidase (stachyose) (EC 3.2.1.22), no gene assigned.
- ATP + D-galactose → ADP + alpha-D-galactose 1-phosphate + H+ in the cytoplasm. galactokinase (EC 2.7.1.6), encoded by GAL1 [YBR020W].
- H+ + NADH + propanal → NAD + propanol in the mitochondrion. aldehyde dehydrogenase (1-propanol, NAD) (EC 1.1.1.1), encoded by ADH4 [YGL256W].
- H+ + NADH + propanal → NAD + propanol in the mitochondrion. aldehyde dehydrogenase (1-propanol, NAD) (EC 1.1.1.1), encoded by ADH3 [YMR083W].
- H+ + NADH + methional → NAD + methionol in the mitochondrion. aldehyde dehydrogenase (methionol, NAD) (EC 1.1.1.1), encoded by ADH4 [YGL256W].
- H+ + NADH + methional → NAD + methionol in the mitochondrion. aldehyde dehydrogenase (methionol, NAD) (EC 1.1.1.1), encoded by ADH3 [YMR083W].